Pathway: Selenocompound metabolism - Bacillus sp. KICET-1
KEGG pathway baki00450
Organism: Bacillus sp. KICET-1
Genes are placed on KEGG's reference pathway by orthology. The organism may not use every step.
Only part of this genome's gene assignments is listed here.
Class: Metabolism > Metabolism of other amino acids

Reactions
  L-Selenocystathionine => Selenohomocysteine. L-Selenocystathionine + H2O <=> Selenohomocysteine + Ammonia + Pyruvate (R04941, EC 4.4.1.13). Catalysed by cysteine-S-conjugate beta-lyase: metC (OVA33_18975).
  Selenohomocysteine => L-Selenomethionine. Selenohomocysteine + 5-Methyltetrahydropteroyltri-L-glutamate <=> L-Selenomethionine + Tetrahydropteroyltri-L-glutamate (R09365, EC 2.1.1.14). Catalysed by 5-methyltetrahydropteroyltriglutamate--homocysteine methyltransferase: metE (OVA33_18130).
